One subsystem of filtered-Reactions.tbl (DriesClose/Validation-PaRMMoSaHN), a genome-scale metabolic model of an organism or community that the file does not name: 20 reactions and 2 genes.

reaction | equation | compartment | EC | gene rule | PMID
Succinyl-CoA:acetyl-CoA C-acyltransferase | CoA + 3-Oxoadipyl-CoA => Acetyl-CoA + Succinyl-CoA | cytosol | 2.3.1.9, 2.3.1.16 | OCPOBL_18985 | -
(S)-3-Hydroxybutanoyl-CoA:NAD+ oxidoreductase | NAD + (S)-3-Hydroxybutyryl-CoA <=> H+ + NADH + Acetoacetyl-CoA | cytosol | 1.1.1.35 | OCPOBL_18975 | -
(S)-3-Hydroxyhexadecanoyl-CoA:NAD+ oxidoreductase | NAD + (S)-3-Hydroxyhexadecanoyl-CoA <=> H+ + NADH + 3-Oxopalmitoyl-CoA | cytosol | 1.1.1.35 | OCPOBL_18975 | -
(S)-3-Hydroxydodecanoyl-CoA:NAD+ oxidoreductase | NAD + (S)-3-Hydroxydodecanoyl-CoA <=> H+ + NADH + 3-Oxododecanoyl-CoA | cytosol | 1.1.1.35 | OCPOBL_18975 | -
(S)-Hydroxydecanoyl-CoA:NAD+ oxidoreductase | NAD + (S)-Hydroxydecanoyl-CoA <=> H+ + NADH + 3-Oxodecanoyl-CoA | cytosol | 1.1.1.35 | OCPOBL_18975 | -
(S)-Hydroxyoctanoyl-CoA:NAD+ oxidoreductase | NAD + (S)-Hydroxyoctanoyl-CoA <=> H+ + NADH + 3-Oxooctanoyl-CoA | cytosol | 1.1.1.35 | OCPOBL_18975 | -
(S)-Hydroxyhexanoyl-CoA:NAD+ oxidoreductase | NAD + (S)-Hydroxyhexanoyl-CoA <=> H+ + NADH + 3-Oxohexanoyl-CoA | cytosol | 1.1.1.35 | OCPOBL_18975 | -
3alpha,7alpha,24-trihydroxy-5beta-cholestanoyl-CoA:NAD+ oxidoreductase | NAD + 3alpha,7alpha,24-Trihydroxy-5beta-cholestanoyl-CoA <=> H+ + NADH + 3alpha,7alpha-Dihydroxy-5beta-24-oxocholestanoyl-CoA | cytosol | 1.1.1.35 | OCPOBL_18975 | -
3alpha,7alpha,12alpha,24-tetrahydroxy-5beta-cholestanoyl-CoA:NAD+ oxidoreductase | NAD + 3alpha,7alpha,12alpha,24-Tetrahydroxy-5beta-cholestanoyl-CoA <=> H+ + NADH + 3alpha,7alpha,12alpha-Trihydroxy-5beta-24-oxocholestanoyl-CoA | cytosol | 1.1.1.35 | OCPOBL_18975 | -
3alpha,7alpha,12alpha,24-tetrahydroxy-5beta-cholestanoyl-CoA:NAD+ oxidoreductase | NAD + (24R,25R)-3alpha,7alpha,12alpha,24-Tetrahydroxy-5beta-cholestan-26- oyl-CoA <=> H+ + NADH + 3alpha,7alpha,12alpha-Trihydroxy-5beta-24-oxocholestanoyl-CoA | cytosol | 1.1.1.35 | OCPOBL_18975 | -
(3S)-3-Hydroxyacyl-CoA:NAD+ oxidoreductase | NAD + (Hydroxymethylphenyl)succinyl-CoA <=> H+ + NADH + Benzoylsuccinyl-CoA | cytosol | 1.1.1.35 | OCPOBL_18975 | -
(S)-3-hydroxyacyl-CoA:NAD+ oxidoreductase | H+ + NADH + 3-Oxoadipyl-CoA => NAD + (3S)-3-Hydroxyadipyl-CoA | cytosol | 1.1.1.35 | OCPOBL_18975 | -
(3S)-3-Hydroxyacyl-CoA:NAD+ oxidoreductase | NAD + (S)-3-Hydroxyacyl-CoA <=> H+ + NADH + 3-Oxoacyl-CoA | cytosol | 1.1.1.35 | OCPOBL_18975 | -
(S)-3-Hydroxytetradecanoyl-CoA:NAD+ oxidoreductase | H+ + NADH + 3-Oxotetradecanoyl-CoA => NAD + (S)-3-Hydroxytetradecanoyl-CoA | cytosol | 1.1.1.35 | OCPOBL_18975 | -
rxn07680 | NAD + 3-Hydroxy-OPC8-CoA <=> H+ + NADH + 3-Oxo-OPC8-CoA | cytosol | 1.1.1.35 | OCPOBL_18975 | -
rxn07684 | NAD + 3-Hydroxy-OPC6-CoA <=> H+ + NADH + 3-Oxo-OPC6-CoA | cytosol | 1.1.1.35 | OCPOBL_18975 | -
rxn07688 | NAD + 3-Hydroxy-OPC4-CoA <=> H+ + NADH + 3-Oxo-OPC4-CoA | cytosol | 1.1.1.35 | OCPOBL_18975 | -
3-hydroxy-5-methylhex-4-enoyl-CoA:NAD+ oxidoreductase | NAD + 3-Hydroxy-5-methylhex-4-enoyl-CoA <=> H+ + NADH + 5-Methyl-3-oxo-4-hexenoyl-CoA | cytosol | 1.1.1.35 | OCPOBL_18975 | -
3-hydroxyacyl-CoA dehydrogenase (3-oxooctadecanoyl-CoA) | NAD + (S)-3-Hydroxyoctadecanoyl-CoA => H+ + NADH + 3-Oxostearoyl-CoA | cytosol | 1.1.1.35 | OCPOBL_18975 | -
3-Hydroxy-2-methylpropanoate:NAD+ oxidoreductase | NAD + (2R)-3-hydroxy-2-methylpropanoate <=> H+ + NADH + (2S)-2-methyl-3-oxopropanoate | cytosol | 1.1.1.35 | OCPOBL_18975 | -

Subsystem: benzoyl-CoA degradation I (aerobic)